One subsystem of L_lactis_310 (DriesClose/Validation-PaRMMoSaHN), a genome-scale metabolic model of an organism or community that the file does not name: 3 reactions and 1 gene.

1. 5,6-Dihydrouracil:NADP+ oxidoreductase, EC 1.3.1.2
   NADP + Hydrouracil <=> H+ + NADPH + Uracil  (cytosol)
   Genes: MAHDIM_07320

2. 5,6-Dihydrothymine:NADP+ oxidoreductase, EC 1.3.1.2
   NADP + Dihydrothymine <=> H+ + NADPH + Thymine  (cytosol)
   Genes: MAHDIM_07320

3. 5,6-dihydro-5-fluorouracil:NADP+ 5-oxidoreductase, EC 1.3.1.2
   H+ + NADPH + 5-FU <=> NADP + 5-Fluorodihydrouracil  (cytosol)
   Genes: MAHDIM_07320

Subsystem: thymine degradation